Transport in Oxalobacter formigenes 1 (metagenomic species pangenome msp_1019)
Subsystem of Gut microbiome atlas model msp_1019, a genome-scale metabolic model of Oxalobacter formigenes 1 (metagenomic species pangenome msp_1019). It holds 149 reactions.
The model file names no subsystems; reactions are grouped by the subsystem or pathway that their identifiers have in BiGG, VMH, KEGG or MetaCyc, so a group may be only a fragment of its pathway.

1. t_Cl
   Cl- [boundary] <-> Cl- [cytosol]

2. t_Sulfate
   Sulfate [boundary] <-> Sulfate [cytosol]

3. t_Cu2+
   Cu2+ [boundary] <-> Cu2+ [cytosol]

4. t_Mg
   Mg [boundary] <-> Mg [cytosol]

5. t_Ca2+
   Ca2+ [boundary] <-> Ca2+ [cytosol]

6. t_NH3
   NH3 [boundary] <-> NH3 [cytosol]

7. t_H2O
   H2O [boundary] <-> H2O [cytosol]

8. t_Biomass
   Biomass [boundary] <-> Biomass [cytosol]

9. t_Butyrate
   Butyrate [boundary] <-> Butyrate [cytosol]

10. t_D-Lactate
   D-Lactate [boundary] <-> D-Lactate [cytosol]

11. t_Ethanol
   Ethanol [boundary] <-> Ethanol [cytosol]

12. t_Formate
   Formate [boundary] <-> Formate [cytosol]

13. t_L-Lactate
   L-Lactate [boundary] <-> L-Lactate [cytosol]

14. t_Nitrite
   Nitrite [boundary] <-> Nitrite [cytosol]

15. t_Phosphate
   Phosphate [boundary] <-> Phosphate [cytosol]

16. t_Propionate
   Propionate [boundary] <-> Propionate [cytosol]

17. t_O2
   O2 [boundary] <-> O2 [cytosol]

18. t_D-Glucose
   D-Glucose [boundary] <-> D-Glucose [cytosol]

19. t_CO2
   CO2 [boundary] <-> CO2 [cytosol]

20. t_Acetate
   Acetate [boundary] <-> Acetate [cytosol]

21. t_Succinate
   Succinate [boundary] <-> Succinate [cytosol]

22. t_(S,S)-2,3-Butanediol
   (S,S)-2,3-Butanediol [boundary] <-> (S,S)-2,3-Butanediol [cytosol]

23. t_BDOH
   BDOH [boundary] <-> BDOH [cytosol]

24. t_H2S
   H2S [boundary] <-> H2S [cytosol]

25. t_Fe2
   Fe2+ [boundary] <-> Fe2+ [cytosol]

26. t_fe3
   fe3 [boundary] <-> fe3 [cytosol]

27. t_Acetaldehyde
   Acetaldehyde [boundary] <-> Acetaldehyde [cytosol]

28. t_Adenosine
   Adenosine [boundary] <-> Adenosine [cytosol]

29. t_AMP
   AMP [boundary] <-> AMP [cytosol]

30. t_Amylotriose
   Amylotriose [boundary] <-> Amylotriose [cytosol]

31. t_BIOT
   BIOT [boundary] <-> BIOT [cytosol]

32. t_Cytidine
   Cytidine [boundary] <-> Cytidine [cytosol]

33. t_Cytosine
   Cytosine [boundary] <-> Cytosine [cytosol]

34. t_DAlanine
   D-Alanine [boundary] <-> D-Alanine [cytosol]

35. t_Deoxyadenosine
   Deoxyadenosine [boundary] <-> Deoxyadenosine [cytosol]

36. t_Deoxycytidine
   Deoxycytidine [boundary] <-> Deoxycytidine [cytosol]

37. t_Deoxyguanosine
   Deoxyguanosine [boundary] <-> Deoxyguanosine [cytosol]

38. t_Deoxyinosine
   Deoxyinosine [boundary] <-> Deoxyinosine [cytosol]

39. t_Deoxyuridine
   Deoxyuridine [boundary] <-> Deoxyuridine [cytosol]

40. t_DRibose
   D-Ribose [boundary] <-> D-Ribose [cytosol]

41. t_DSerine
   D-Serine [boundary] <-> D-Serine [cytosol]

42. t_Glycerol
   Glycerol [boundary] <-> Glycerol [cytosol]

43. t_GSH
   GSH [boundary] <-> GSH [cytosol]

44. t_Guanine
   Guanine [boundary] <-> Guanine [cytosol]

45. t_H2S2O3
   H2S2O3 [boundary] <-> H2S2O3 [cytosol]

46. t_Heme
   Heme [boundary] <-> Heme [cytosol]

47. t_Homocysteine
   Homocysteine [boundary] <-> Homocysteine [cytosol]

48. t_HYXN
   HYXN [boundary] <-> HYXN [cytosol]

49. t_Inosine
   Inosine [boundary] <-> Inosine [cytosol]

50. t_LACT
   LACT [boundary] <-> LACT [cytosol]

51. t_LAlanine
   L-Alanine [boundary] <-> L-Alanine [cytosol]

52. t_LArabinose
   L-Arabinose [boundary] <-> L-Arabinose [cytosol]

53. t_LArginine
   L-Arginine [boundary] <-> L-Arginine [cytosol]

54. t_LAsparagine
   L-Asparagine [boundary] <-> L-Asparagine [cytosol]

55. t_LAspartate
   L-Aspartate [boundary] <-> L-Aspartate [cytosol]

56. t_LCysteine
   L-Cysteine [boundary] <-> L-Cysteine [cytosol]

57. t_LGlutamate
   L-Glutamate [boundary] <-> L-Glutamate [cytosol]

58. t_LGlutamine
   L-Glutamine [boundary] <-> L-Glutamine [cytosol]

59. t_LHistidine
   L-Histidine [boundary] <-> L-Histidine [cytosol]

60. t_LInositol
   L-Inositol [boundary] <-> L-Inositol [cytosol]

61. t_LIsoleucine
   L-Isoleucine [boundary] <-> L-Isoleucine [cytosol]

62. t_LLeucine
   L-Leucine [boundary] <-> L-Leucine [cytosol]

63. t_LLysine
   L-Lysine [boundary] <-> L-Lysine [cytosol]

64. t_LMethionine
   L-Methionine [boundary] <-> L-Methionine [cytosol]

65. t_LPhenylalanine
   L-Phenylalanine [boundary] <-> L-Phenylalanine [cytosol]

66. t_LThreonine
   L-Threonine [boundary] <-> L-Threonine [cytosol]

67. t_LTryptophan
   L-Tryptophan [boundary] <-> L-Tryptophan [cytosol]

68. t_LTyrosine
   L-Tyrosine [boundary] <-> L-Tyrosine [cytosol]

69. t_LValine
   L-Valine [boundary] <-> L-Valine [cytosol]

70. t_Maltose
   Maltose [boundary] <-> Maltose [cytosol]

71. t_Niacin
   Niacin [boundary] <-> Niacin [cytosol]

72. t_Ornithine
   Ornithine [boundary] <-> Ornithine [cytosol]

73. t_PPi
   PPi [boundary] <-> PPi [cytosol]

74. t_Pyridoxol
   Pyridoxol [boundary] <-> Pyridoxol [cytosol]

75. t_XAN
   XAN [boundary] <-> XAN [cytosol]

76. t_1,3Propanediol
   1,3-Propanediol [boundary] <-> 1,3-Propanediol [cytosol]

77. t_5Deoxyadenosine
   5'-Deoxyadenosine [boundary] <-> 5'-Deoxyadenosine [cytosol]

78. t_Acetoacetate
   Acetoacetate [boundary] <-> Acetoacetate [cytosol]

79. t_BET
   BET [boundary] <-> BET [cytosol]

80. t_Calomide
   Calomide [boundary] <-> Calomide [cytosol]

81. t_Cbl
   Cbl [boundary] <-> Cbl [cytosol]

82. t_Citrate
   Citrate [boundary] <-> Citrate [cytosol]

83. t_CysGly
   Cys-Gly [boundary] <-> Cys-Gly [cytosol]

84. t_Dulcose
   Dulcose [boundary] <-> Dulcose [cytosol]

85. t_Glycine
   Glycine [boundary] <-> Glycine [cytosol]

86. t_LProline
   L-Proline [boundary] <-> L-Proline [cytosol]

87. t_Maltohexaose
   Maltohexaose [boundary] <-> Maltohexaose [cytosol]

88. t_Methanol
   Methanol [boundary] <-> Methanol [cytosol]

89. t_NAcetylDglucosamine
   N-Acetyl-D-glucosamine [boundary] <-> N-Acetyl-D-glucosamine [cytosol]

90. t_PM
   PM [boundary] <-> PM [cytosol]

91. t_Putrescine
   Putrescine [boundary] <-> Putrescine [cytosol]

92. t_Pyridoxal
   Pyridoxal [boundary] <-> Pyridoxal [cytosol]

93. t_Riboflavin
   Riboflavin [boundary] <-> Riboflavin [cytosol]

94. t_Sorbitol
   Sorbitol [boundary] <-> Sorbitol [cytosol]

95. t_Spermidine
   Spermidine [boundary] <-> Spermidine [cytosol]

96. t_Taurine
   Taurine [boundary] <-> Taurine [cytosol]

97. t_Thiamin
   Thiamin [boundary] <-> Thiamin [cytosol]

98. t_TRHL
   TRHL [boundary] <-> TRHL [cytosol]

99. t_Uracil
   Uracil [boundary] <-> Uracil [cytosol]

100. t_Uridine
   Uridine [boundary] <-> Uridine [cytosol]

101. t_Mn2+
   Mn2+ [boundary] <-> Mn2+ [cytosol]

102. t_Fumarate
   Fumarate [boundary] <-> Fumarate [cytosol]

103. t_Oxidized glutathione
   Oxidized glutathione [boundary] <-> Oxidized glutathione [cytosol]

104. t_Adenine
   Adenine [boundary] <-> Adenine [cytosol]

105. t_Nicotinamide
   Nicotinamide [boundary] <-> Nicotinamide [cytosol]

106. t_4-Hydroxybenzoate
   4-Hydroxybenzoate [boundary] <-> 4-Hydroxybenzoate [cytosol]

107. t_Co2+
   Co2+ [boundary] <-> Co2+ [cytosol]

108. t_D-Glutamate
   D-Glutamate [boundary] <-> D-Glutamate [cytosol]

109. t_Chorismate
   Chorismate [boundary] <-> Chorismate [cytosol]

110. t_Folate
   Folate [boundary] <-> Folate [cytosol]

111. t_Siroheme
   Siroheme [boundary] <-> Siroheme [cytosol]

112. t_Menaquinone 7
   Menaquinone 7 [boundary] <-> Menaquinone 7 [cytosol]

113. NADH dehydrogenase (menaquinone-7 & 4 protons) (rxn13727), EC 1.6.5.3
   NADH [cytosol] + 5 H+ [cytosol] + Menaquinone 7 [cytosol] -> NAD [cytosol] + mql7 [cytosol] + 4 H+ [extracellularC]

114. NADH dehydrogenase (Menaquinone 7 & 2 protons) (rxn12665)
   NADH [cytosol] + 3 H+ [cytosol] + Menaquinone 7 [cytosol] -> NAD [cytosol] + mql7 [cytosol] + 2 H+ [extracellularC]

115. t_2-Demethylmenaquinone 8
   2-Demethylmenaquinone 8 [boundary] <-> 2-Demethylmenaquinone 8 [cytosol]

116. NADH dehydrogenase (demethylmenaquinone-8 & 3 protons) (periplasm) (rxn08974), EC 1.6.5.3
   NADH [cytosol] + 2-Demethylmenaquinone 8 [cytosol] + H+ [extracellularC] -> NAD [cytosol] + 2-Demethylmenaquinol 8 [cytosol]

117. NADH dehydrogenase (demethylmenaquinone-8 & 2.8 protons) (rxn10124), EC 1.6.5.3
   NADH [cytosol] + 3.8 H+ [cytosol] + 2-Demethylmenaquinone 8 [cytosol] -> NAD [cytosol] + 2-Demethylmenaquinol 8 [cytosol] + 2.8 H+ [extracellularC]

118. t_Menaquinone 8
   Menaquinone 8 [boundary] <-> Menaquinone 8 [cytosol]

119. NADH dehydrogenase (menaquinone-8 & 3 protons) (periplasm) (rxn08973), EC 1.6.5.3
   NADH [cytosol] + 4 H+ [cytosol] + Menaquinone 8 [cytosol] -> NAD [cytosol] + Menaquinol 8 [cytosol] + 3 H+ [extracellularC]

120. NADH dehydrogenase (menaquinone-8 & 2 protons) (rxn10123), EC 1.6.5.3
   NADH [cytosol] + 3 H+ [cytosol] + Menaquinone 8 [cytosol] -> NAD [cytosol] + Menaquinol 8 [cytosol] + 2 H+ [extracellularC]

121. t_Ubiquinone-8
   Ubiquinone-8 [boundary] <-> Ubiquinone-8 [cytosol]

122. t_2-Oxobutyrate
   2-Oxobutyrate [boundary] <-> 2-Oxobutyrate [cytosol]

123. t_3MOP
   3MOP [boundary] <-> 3MOP [cytosol]

124. t_Neu5Ac
   Neu5Ac [boundary] <-> Neu5Ac [cytosol]

125. t_Glycerol-3-phosphate
   Glycerol-3-phosphate [boundary] <-> Glycerol-3-phosphate [cytosol]

126. t_H+
   H+ [boundary] <-> H+ [cytosol]

127. t_indol
   indol [boundary] <-> indol [cytosol]

128. t_Nicotinamide ribonucleotide
   Nicotinamide ribonucleotide [boundary] <-> Nicotinamide ribonucleotide [cytosol]

129. t_PAN
   PAN [boundary] <-> PAN [cytosol]

130. t_Pyridoxal phosphate
   Pyridoxal phosphate [boundary] <-> Pyridoxal phosphate [cytosol]

131. t_Zn2+
   Zn2+ [boundary] <-> Zn2+ [cytosol]

132. t_meso-2,6-Diaminopimelate
   meso-2,6-Diaminopimelate [boundary] <-> meso-2,6-Diaminopimelate [cytosol]

133. t_L-Serine
   L-Serine [boundary] <-> L-Serine [cytosol]

134. t_D-Fructose
   D-Fructose [boundary] <-> D-Fructose [cytosol]

135. t_Oxalate
   Oxalate [boundary] <-> Oxalate [cytosol]

136. t_beta D-Galactose
   beta D-Galactose [boundary] <-> beta D-Galactose [cytosol]

137. t_L-Fucose
   L-Fucose [boundary] <-> L-Fucose [cytosol]

138. t_Starch
   Starch [boundary] <-> Starch [cytosol]

139. t_octanoate
   octanoate [boundary] <-> octanoate [cytosol]

140. t_Amylose
   Amylose [boundary] <-> Amylose [cytosol]

141. t_Isovaleric_acid
   Isovaleric acid [boundary] <-> Isovaleric acid [cytosol]

142. t_H2O2
   H2O2 [boundary] <-> H2O2 [cytosol]

143. NADH dehydrogenase (ubiquinone-8 & 3 protons) (periplasm) (rxn08972), EC 1.6.5.3
   NADH [cytosol] + 4 H+ [cytosol] + Ubiquinone-8 [cytosol] -> NAD [cytosol] + Ubiquinol-8 [cytosol] + 3 H+ [extracellularC]

144. NADH:ubiquinone oxidoreductase (rxn06111), EC 1.6.5.3, 1.6.99.3
   QH2 [cytosol] -> Q [cytosol] + 2 H+ [extracellularC]

145. NADH dehydrogenase (ubiquinone-8 & 4 protons) (rxn13726), EC 1.6.5.3
   NADH [cytosol] + 5 H+ [cytosol] + Ubiquinone-8 [cytosol] -> NAD [cytosol] + Ubiquinol-8 [cytosol] + 4 H+ [extracellularC]

146. NADH dehydrogenase (methylmenaquinone-7 & 4 protons) (rxn13729), EC 1.6.5.3
   NADH [cytosol] + 5 H+ [cytosol] + methylmenaquinone 7 [cytosol] -> NAD [cytosol] + methymenaquinol 7 [cytosol] + 4 H+ [extracellularC]

147. ATPase, cytosolic (rxn09694), EC 3.6.3.6
   H2O [cytosol] + ATP [cytosol] -> ADP [cytosol] + Phosphate [cytosol] + H+ [extracellularC]

148. NADH dehydrogenase (ubiquinone-8 & 3.5 protons) (rxn10122), EC 1.6.5.3
   NADH [cytosol] + 4.5 H+ [cytosol] + Ubiquinone-8 [cytosol] -> NAD [cytosol] + Ubiquinol-8 [cytosol] + 3.5 H+ [extracellularC]

149. t_Sulfite
   Sulfite [boundary] <-> Sulfite [cytosol]